One subsystem of Model Exported from COBRA Toolbox (muratakdogan06/Surrogate-guided-MOBO-for-PHB-production), a genome-scale metabolic model of an organism or community that the file does not name: 240 reactions and 224 genes (part 2 of 2).

reaction | equation | compartment | EC | gene rule | PMID
6-phosphogluconate dehydrogenase (gnd) | NADP+ + 6-Phospho-D-gluconate => CO2 + NADPH + D-Ribulose5-phosphate | cytosol | 1.1.1.44, 1.1.1.343 | COBRAProtein291 or COBRAProtein290 or COBRAProtein289 | 17086410, 17649
phosphogluconate dehydrogenase (NAD+-dependent, decarboxylating) | NAD+ + 6-Phospho-D-gluconate => NADH + CO2 + D-Ribulose5-phosphate | cytosol | 1.1.1.343 | COBRAProtein289 or COBRAProtein290 or COBRAProtein291 | -
gluconate 2-dehydrogenase | H+ + NADPH + 2-dehydro-D-gluconate <=> NADP+ + D-Gluconicacid | cytosol | - | - | -
alpha-D-Glucose aldose-ketose-isomerase | D-Glucose <=> D-Fructose | cytosol | 5.3.1.5 | COBRAProtein318 | -
fructokinase (scrK) | ATP + D-Fructose => H+ + ADP + D-Fructose6-phosphate | cytosol | 2.7.1.4 | COBRAProtein327 or COBRAProtein326 or COBRAProtein328 | -
NAD+-dependent sorbitol dehydrogenase | NAD+ + D-Sorbitol <=> NADH + H+ + D-Fructose | cytosol | 1.1.1.14 | COBRAProtein325 | -
beta-galactosidase | H2O + Lactose <=> D-Glucose + D-Galactose | cytosol | 3.2.1.23 | COBRAProtein411 or COBRAProtein410 | -
alpha-galactosidase | H2O + Stachyose <=> D-Galactose + Raffinose | cytosol | 3.2.1.22 | COBRAProtein333 or COBRAProtein332 | -
alpha-galactosidase | H2O + Melibiitol <=> D-Galactose + D-Sorbitol | cytosol | 3.2.1.22 | COBRAProtein333 or COBRAProtein332 | -
alpha-galactosidase | H2O + Epimelibiose <=> D-Galactose + D-Mannose | cytosol | 3.2.1.22 | COBRAProtein333 or COBRAProtein332 | -
alpha-galactosidase | H2O + 3-beta-D-Galactosyl-sn-glycerol <=> D-Galactose + Glycerol | cytosol | 3.2.1.22 | COBRAProtein333 or COBRAProtein332 | -
alpha-galactosidase | H2O + alpha-D-galactosyl-(1->3)-1D-myo-inositol <=> D-Galactose + myo-Inositol | cytosol | 3.2.1.22 | COBRAProtein333 or COBRAProtein332 | 17086410, 2450541, 9741972
aldose 1-epimerase | D-Galactose <=> alpha-D-Galactose | cytosol | 5.1.3.3 | COBRAProtein1077 | -
galactokinase | ATP + alpha-D-Galactose <=> H+ + ADP + alpha-D-Galactose1-phosphate | cytosol | 2.7.1.6 | COBRAProtein329 | -
myo-Inositol:NAD+ 2-oxidoreductase | NAD+ + myo-Inositol => NADH + H+ + 2,4,6/3,5-Pentahydroxycyclohexanone | cytosol | 1.1.1.18 | COBRAProtein395 or COBRAProtein394 | -
inosose dehydratase | 2,4,6/3,5-Pentahydroxycyclohexanone => H2O + 3D-(3,5/4)-Trihydroxycyclohexane-1,2-dione | cytosol | 4.2.1.44 | COBRAProtein396 and COBRAProtein397 and COBRAProtein398 | -
3D-(3,5/4)-trihydroxycyclohexane-1,2-dione acylhydrolase (ring-opening) | H2O + 3D-(3,5/4)-Trihydroxycyclohexane-1,2-dione => 5-Deoxy-D-glucuronate | cytosol | 3.7.1.22 | COBRAProtein400 and COBRAProtein399 | -
5-deoxy-glucuronate isomerase | 5-Deoxy-D-glucuronate => 2-Deoxy-5-keto-D-gluconicacid | cytosol | 5.3.1.30 | COBRAProtein402 and COBRAProtein401 | 3118900, 3122782, 8425537, 13620658
5-dehydro-2-deoxygluconokinase | ATP + 2-Deoxy-5-keto-D-gluconicacid => H+ + ADP + 2-Deoxy-5-keto-D-gluconicacid6-phosphate | cytosol | 2.7.1.92 | COBRAProtein401 or COBRAProtein403 | -
5-dehydro-2-deoxyphosphogluconate aldolase | 2-Deoxy-5-keto-D-gluconicacid6-phosphate => 3-Oxopropanoate + Dihydroxyacetonephosphate | cytosol | 4.1.2.29 | COBRAProtein404 | -
malonate-semialdehyde dehydrogenase (acetylating) / methylmalonate-semialdehyde dehydrogenase | NAD+ + CoA + 3-Oxopropanoate => NADH + CO2 + Acetyl-CoA | cytosol | 1.2.1.18 | COBRAProtein115 or COBRAProtein113 or COBRAProtein114 | -
2-keto-myo-inositol isomerase | 1-Keto-D-chiro-inositol <=> 2,4,6/3,5-Pentahydroxycyclohexanone | cytosol | 5.3.99.11 | COBRAProtein1038 | -
scyllo-inositol 2-dehydrogenase (NADP+) | NADP+ + scyllo-Inositol <=> H+ + NADPH + 2,4,6/3,5-Pentahydroxycyclohexanone | cytosol | 1.1.1.371 | COBRAProtein1044 | -
alpha-galactosidase | H2O + Raffinose => D-Galactose + Sucrose | cytosol | 3.2.1.22 | COBRAProtein333 or COBRAProtein332 | -
alpha-glucosidase/beta-fructofuranosidase (sacA) | H2O + Sucrose => D-Glucose + D-Fructose | cytosol | 3.2.1.26, 3.2.1.20 | COBRAProtein336 or COBRAProtein334 or COBRAProtein335 or COBRAProtein337 or COBRAProtein338 | -
aldose 1-epimerase | D-Glucose <=> beta-D-Glucose | cytosol | 5.1.3.3 | COBRAProtein1077 | -
glucokinase | ATP + beta-D-Glucose => ADP + beta-D-Glucose6-phosphate | cytosol | 2.7.1.2 | COBRAProtein249 | -
alpha-D-Glucose 6-phosphate ketol-isomerase | beta-D-Glucose6-phosphate => D-Glucose6-phosphate | cytosol | 5.3.1.9 | COBRAProtein242 | -
glucose-6-phosphate 1-dehydrogenase (zwf) | NADP+ + beta-D-Glucose6-phosphate => H+ + NADPH + D-Glucono-1,5-lactone6-phosphate | cytosol | 1.1.1.49, 1.1.1.336 | COBRAProtein287 or COBRAProtein286 or COBRAProtein285 | -
6-phosphogluconolactonase | H2O + D-Glucono-1,5-lactone6-phosphate => H+ + 6-Phospho-D-gluconate | cytosol | 3.1.1.31 | COBRAProtein288 | 17086410, 17657486
levansucrase | Sucrose + Levan(n-1) => D-Glucose + Levan(n) | cytosol | 2.4.1.10 | COBRAProtein344 or COBRAProtein343 | -
levanase | H2O + Levan(m+n) <=> Levan(n) + Levan(m) | cytosol | 3.2.1.65 | COBRAProtein345 | -
beta-fructofuranosidase (sacA) | H2O + Raffinose => D-Fructose + Melibiose | cytosol | 3.2.1.26 | COBRAProtein336 or COBRAProtein334 or COBRAProtein335 | -
alpha-galactosidase | H2O + Melibiose => D-Glucose + D-Galactose | cytosol | 3.2.1.22 | COBRAProtein333 or COBRAProtein332 | 1569031, 8602140, 8801434, 16964623
alpha-glucosidase | H2O + Maltose => 2 D-Glucose | cytosol | 3.2.1.20, 3.2.1.10 | COBRAProtein337 or COBRAProtein338 or COBRAProtein413 | -
starch phosphorylase | Orthophosphate + Starch(n) => D-Glucose1-phosphate + Amylose(n) | cytosol | 2.4.1.1 | COBRAProtein412 | -
UDP-glucose 4-epimerase (galE) | UDP-glucose <=> UDP-D-galactose | cytosol | 5.1.3.2 | COBRAProtein331 | -
L-lactate dehydrogenase | Pyruvate + NADH + H+ <=> NAD+ + L-Lactate | cytosol | 1.1.1.27 | COBRAProtein67 | -
N-acetylmuramic acid 6-phosphate etherase | H2O + N-Acetylmuramicacid6-phosphate <=> L-Lactate + N-Acetyl-D-glucosamine6-phosphate | cytosol | 4.2.1.126 | COBRAProtein347 or COBRAProtein348 | -
pyruvate carboxylase | Pyruvate + ATP + HCO3- => H+ + Oxaloacetate + ADP + Orthophosphate | cytosol | 6.4.1.1 | COBRAProtein266 | -
pyruvate, water dikinase | H2O + Pyruvate + ATP => 2 H+ + AMP + Orthophosphate + Phosphoenolpyruvate | cytosol | 2.7.9.2 | COBRAProtein365 | -
enolase (eno) | 2-Phospho-D-glycerate <=> H2O + Phosphoenolpyruvate | cytosol | 4.2.1.11 | COBRAProtein257 | -
pyruvate kinase (pyk) | H+ + ADP + Phosphoenolpyruvate => Pyruvate + ATP | cytosol | 2.7.1.40 | COBRAProtein259 or COBRAProtein258 | -
2-dehydro-3-deoxyphosphogluconate aldolase / 4-hydroxy-2-oxoglutarate aldolase (eda) | Pyruvate + Glyoxylate <=> 4-Hydroxy-2-oxoglutarate | cytosol | 4.1.3.42 | COBRAProtein159 | -
glutamine---pyruvate transaminase | Pyruvate + L-Glutamine => L-Alanine + 2-Oxoglutaramate | cytosol | 2.6.1.15 | - | -
4-hydroxy-tetrahydrodipicolinate synthase | Pyruvate + L-Aspartate4-semialdehyde => H2O + (2S,4S)-4-Hydroxy-2,3,4,5-tetrahydrodipicolinate | cytosol | 4.3.3.7 | COBRAProtein1036 | -
2,3,4,5-tetrahydrodipicolinate:NADP+ 4-oxidoreductase | H+ + NADPH + (2S,4S)-4-Hydroxy-2,3,4,5-tetrahydrodipicolinate => H2O + NADP+ + 2,3,4,5-Tetrahydrodipicolinate | cytosol | 1.17.1.8 | COBRAProtein23 | -
4-hydroxy-2-oxovalerate aldolase | Pyruvate + Acetaldehyde <=> 4-Hydroxy-2-oxopentanoate | cytosol | 4.1.3.39 | COBRAProtein1040 or COBRAProtein1041 | -
pyruvate dehydrogenase | NAD+ + Pyruvate + CoA => NADH + CO2 + Acetyl-CoA | cytosol | - | COBRAProtein1116 and COBRAProtein1051 and COBRAProtein1052 and (COBRAProtein1061 or COBRAProtein1062) and COBRAProtein57 | -
phosphoenolpyruvate carboxylase | H2O + CO2 + Phosphoenolpyruvate => H+ + Oxaloacetate + Orthophosphate | cytosol | 4.1.1.31 | COBRAProtein364 | -
salicin transport- PEP mechanism | Phosphoenolpyruvate + Salicin_e => Pyruvate + Salicin6-phosphate | cytosol | - | - | -
6-phospho-beta-glucosidase (celF, bglA) | H2O [cytosol] + Salicin6-phosphate [cytosol] => D-Glucose6-phosphate [cytosol] + Salicyl alcohol_e [extracellular] | several | 3.2.1.86 | COBRAProtein241 or COBRAProtein240 or COBRAProtein239 | -
malate dehydrogenase (oxaloacetate-decarboxylating) | NAD+ + (S)-Malate => Pyruvate + NADH + CO2 | cytosol | 1.1.1.38 | COBRAProtein362 or COBRAProtein361 or COBRAProtein360 or COBRAProtein359 | -
succinyl-CoA synthetase | ATP + Succinate + CoA <=> ADP + Orthophosphate + Succinyl-CoA | cytosol | 6.2.1.5 | COBRAProtein277 and COBRAProtein276 | 25885, 2450541, 9741972, 15927046
2-oxoglutarate dehydrogenase | NAD+ + 2-Oxoglutarate + CoA => NADH + CO2 + Succinyl-CoA | cytosol | - | (COBRAProtein43 or COBRAProtein44) and COBRAProtein273 and COBRAProtein272 | -
isocitrate lyase | Isocitrate => Succinate + Glyoxylate | cytosol | 4.1.3.1 | COBRAProtein375 | -
glyoxylate reductase | NADH + H+ + Glyoxylate <=> NAD+ + Glycolate | cytosol | 1.1.1.26 | COBRAProtein417 | -
glycolate oxidase (glcD) | O2 + Glycolate => H2O2 + Glyoxylate | cytosol | 1.1.3.15 | COBRAProtein380 or COBRAProtein378 or (COBRAProtein376 and COBRAProtein377) or COBRAProtein379 | -
glyoxalate carboligase | H+ + 2 Glyoxylate => CO2 + 2-Hydroxy-3-oxopropanoate | cytosol | 4.1.1.47 | - | -
2-hydroxy-3-oxopropionate reductase | NAD+ + D-Glycerate <=> NADH + H+ + 2-Hydroxy-3-oxopropanoate | cytosol | 1.1.1.60 | COBRAProtein407 | -
2-hydroxy-3-oxopropionate reductase | NADP+ + D-Glycerate <=> H+ + NADPH + 2-Hydroxy-3-oxopropanoate | cytosol | 1.1.1.60 | COBRAProtein407 | -
succinate:acceptor oxidoreductase | Succinate + FAD <=> Fumarate + FADH2 | cytosol | 1.3.5.1, 1.3.5.4 | COBRAProtein280 and COBRAProtein279 and COBRAProtein278 | 2450541, 193830, 9741972, 17086410
hcn_syn | NADH + Glycine => NAD+ + CO2 + hydrogencyanide | cytosol | - | - | -
6-phospho-beta-D-glucosyl-(1->4)-D-glucose 6-phosphoglucohydrolase | H2O + Cellobiose6-phosphate => D-Glucose6-phosphate + D-Glucose | cytosol | 3.2.1.86 | COBRAProtein241 or COBRAProtein240 or COBRAProtein239 | -
ribokinase | ATP + Deoxyribose <=> H+ + ADP + 2-Deoxy-D-ribose5-phosphate | cytosol | 2.7.1.15 | COBRAProtein304 | -
phosphopentomutase (deoB) | 2-Deoxy-D-ribose5-phosphate <=> 2-Deoxy-D-ribose1-phosphate | cytosol | 5.4.2.7 | COBRAProtein305 | 17086410, 13664899
ATP:D-ribose 5-phosphotransferase | ATP + D-Ribose => H+ + ADP + D-Ribose5-phosphate | cytosol | 2.7.1.15 | COBRAProtein304 | 13449048, 13664899, 13713924
ribose-phosphate pyrophosphokinase | ATP + D-Ribose5-phosphate => H+ + AMP + 5-Phospho-alpha-D-ribose1-diphosphate | cytosol | 2.7.6.1 | COBRAProtein303 | -
phosphoglucomutase | D-Ribose5-phosphate <=> D-Ribose1-phosphate | cytosol | 5.4.2.2, 5.4.2.7 | COBRAProtein305 or COBRAProtein248 or COBRAProtein247 | -
glucuronate isomerase (uxaC) | D-Galacturonate <=> D-Tagaturonate | cytosol | 5.3.1.12 | COBRAProtein313 | -
tagaturonate reductase | NADH + H+ + D-Tagaturonate <=> NAD+ + D-Altronate | cytosol | 1.1.1.58 | - | -
D-Altronate hydro-lyase | D-Altronate => H2O + 2-Dehydro-3-deoxy-D-gluconate | cytosol | 4.2.1.7 | - | -
2-dehydro-3-deoxygluconokinase | ATP + 2-Dehydro-3-deoxy-D-gluconate => H+ + ADP + 2-Dehydro-3-deoxy-6-phospho-D-gluconate | cytosol | 2.7.1.45 | COBRAProtein312 or COBRAProtein311 | -
2-dehydro-3-deoxyphosphogluconate aldolase / 4-hydroxy-2-oxoglutarate aldolase (eda) | 2-Dehydro-3-deoxy-6-phospho-D-gluconate => Pyruvate + D-Glyceraldehyde3-phosphate | cytosol | 4.1.2.14 | COBRAProtein159 | -
2-dehydro-3-deoxy-D-gluconate 5-dehydrogenase | NAD+ + 2-Dehydro-3-deoxy-D-gluconate <=> NADH + H+ + (4S)-4,6-Dihydroxy-2,5-dioxohexanoate | cytosol | 1.1.1.127 | COBRAProtein1043 | -
L-arabinose isomerase | L-Arabinose <=> L-Ribulose | cytosol | 5.3.1.4 | COBRAProtein321 | -
L-ribulokinase | ATP + L-Ribulose => H+ + ADP + L-Ribulose5-phosphate | cytosol | 2.7.1.16 | - | -
D-Mannonate:NAD+ 5-oxidoreductase | NAD+ + D-Mannonate <=> NADH + H+ + D-Fructuronate | cytosol | 1.1.1.57 | - | -
glucuronate isomerase (uxaC) | D-Glucuronate <=> D-Fructuronate | cytosol | 5.3.1.12 | COBRAProtein313 | -
D-mannonate hydro-lyase | D-Mannonate => H2O + 2-Dehydro-3-deoxy-D-gluconate | cytosol | 4.2.1.8 | - | -
1-phosphofructokinase | ATP + D-Fructose1-phosphate => H+ + ADP + D-Fructose1,6-bisphosphate | cytosol | 2.7.1.56 | COBRAProtein324 | -
beta-fructofuranosidase (sacA) | H2O + Stachyose => D-Fructose + Manninotriose | cytosol | 3.2.1.26 | COBRAProtein336 or COBRAProtein334 or COBRAProtein335 | -
alpha-galactosidase | H2O + Manninotriose => Melibiose + D-Galactose | cytosol | 3.2.1.22 | COBRAProtein333 or COBRAProtein332 | -
beta-fructofuranosidase (sacA) | H2O + Sucrose6-phosphate => D-Glucose6-phosphate + D-Fructose | cytosol | 3.2.1.26 | COBRAProtein336 or COBRAProtein334 or COBRAProtein335 | -
trehalose-6-phosphate hydrolase | H2O + Trehalose6-phosphate => D-Glucose6-phosphate + D-Glucose | cytosol | 3.2.1.93 | COBRAProtein339 | -
UDP-N-acetyl-D-mannosaminuronic acid dehydrogenase | 2 NAD+ [cytosol] + H2O [cytosol] + UDP-N-acetyl-D-mannosamine_e [extracellular] <=> 2 NADH [cytosol] + 3 H+ [cytosol] + UDP-N-acetyl-D-mannosaminouronate [cytosol] | several | 1.1.1.336 | COBRAProtein353 | -
meso-tartaric acid:NAD+ oxidoreductase | NAD+ + meso-Tartaricacid <=> NADH + H+ + Oxaloglycolate | cytosol | 1.1.1.93 | COBRAProtein210 | -
meso-tartaric acid:NAD+ oxidoreductase | NAD+ + L-tartarate <=> NADH + H+ + Oxaloglycolate | cytosol | 1.1.1.93 | COBRAProtein210 | -
L-lactate dehydrogenase | NAD+ + 2-Hydroxybutyrate => NADH + H+ + 2-Oxobutanoate | cytosol | 1.1.1.27 | COBRAProtein67 | -
2-oxobutanoate:oxygen 2-oxidoreductase (phosphorylating) | 3 H+ + O2 + Orthophosphate + 2-Oxobutanoate => 2 H2O + CO2 + Propanoylphosphate | cytosol | - | - | -
acetolactate decarboxylase | H+ + (S)-2-Acetolactate => CO2 + (R)-Acetoin | cytosol | 4.1.1.5 | COBRAProtein391 | -
(R,R)-butanediol dehydrogenase | NAD+ + (R,R)-2,3-Butanediol <=> NADH + H+ + (R)-Acetoin | cytosol | 1.1.1.4 | COBRAProtein392 | -
acetoin dehydrogenase complex | NAD+ + CoA + (R)-Acetoin => NADH + H+ + Acetaldehyde + Acetyl-CoA | cytosol | 2.3.1.190 | COBRAProtein416 and COBRAProtein415 and COBRAProtein414 | -
myo-inositol-phosphate phosphohydrolase | H2O + myo-Inositolphosphate => Orthophosphate + myo-Inositol | cytosol | 3.1.3.25 | COBRAProtein393 | -
D-chiro-inositol 1-dehydrogenase | NAD+ + 1D-chiro-Inositol <=> NADH + H+ + 1-Keto-D-chiro-inositol | cytosol | 1.1.1.369 | COBRAProtein395 or COBRAProtein394 | -
6-phosphofructokinase (pfk)/1-phosphofructokinase (fruK) | ATP + D-Tagatose6-phosphate => H+ + ADP + D-Tagatose1,6-bisphosphate | cytosol | 2.7.1.11 | COBRAProtein243 | -
glycolaldehyde dehydrogenase | NAD+ + H2O + Glycolaldehyde => NADH + 2 H+ + Glycolate | cytosol | 1.2.1.21 | - | -
aldehyde dehydrogenase (NAD+) | NAD+ + 2 H2O + D-Glucuronolactone => NADH + 3 H+ + D-glucarate | cytosol | 1.2.1.3 | COBRAProtein85 or COBRAProtein84 or COBRAProtein83 | 12827525, 11400055
glycine cleavage system | Ammonia + NADH + CO2 + 5,10-Methylenetetrahydrofolate => NAD+ + Tetrahydrofolate + Glycine | cytosol | 1.8.1.4, 2.1.2.10 | - | -
glyoxylate reductase | NADH + H+ + Hydroxypyruvate <=> NAD+ + D-Glycerate | cytosol | 1.1.1.26 | COBRAProtein417 | -
glycerate kinase | ATP + D-Glycerate => H+ + ADP + 3-Phospho-D-glycerate | cytosol | 2.7.1.31 | COBRAProtein381 | -
glycerate 2-kinase | ATP + D-Glycerate => H+ + ADP + 2-Phospho-D-glycerate | cytosol | 2.7.1.165 | COBRAProtein381 | -
retinol dehydrogenase 8 | NADH + H+ + Butanal <=> NAD+ + 1-Butanol | cytosol | 1.1.1.0 | COBRAProtein419 or COBRAProtein418 | -
retinol dehydrogenase | H+ + NADPH + D-Galacturonate <=> NADP+ + L-Galactonate | cytosol | 1.1.1.0 | COBRAProtein420 | -
esterase / lipase | H+ + L-Galactonate => H2O + L-Galactono-1,4-lactone | cytosol | 3.1.1.0 | COBRAProtein422 or COBRAProtein421 | -
D-Glucuronolactone lactonohydrolase | H2O + D-Glucuronolactone => H+ + D-Glucuronate | cytosol | 3.1.1.19 | - | -
Gentiobiose beta-glucosidase | H2O + gentiobiose => 2 D-Glucose | cytosol | - | - | -
cellotetraose degradation | H2O + cellotetraose => 2 cellobiose | cytosol | - | - | 1569031, 8602140, 8801434, 16964623
cellobiose beta-glucosidase | H2O + cellobiose => 2 D-Glucose | cytosol | - | - | -
Oligo-1,6-glucosidase | H2O + turanose => D-Glucose + D-Fructose | cytosol | - | COBRAProtein337 | -
cellotriose | H2O + cellotriose => D-Glucose + cellobiose | cytosol | - | - | 3102459, 3100914
2',3'-cyclic-nucleotide 2'-phosphodiesterase | H2O + 2,3-CyclicGMP => H+ + Guanosine3-phosphate | cytosol | 3.1.4.16 | COBRAProtein548 | -
arylformamidase | H2O + 5-Hydroxy-N-formyl-L-kynurenine => Formate + 5-Hydroxykynurenine | cytosol | 3.5.1.9 | COBRAProtein1030 | -
formate dehydrogenase | NAD+ + Formate => NADH + CO2 | cytosol | 1.2.1.2 | COBRAProtein382 | -
D-threo-aldose 1-dehydrogenase | NAD+ + L-Galactose => NADH + H+ + L-Galactono-1,4-lactone | cytosol | 1.1.1.122 | COBRAProtein1042 | -
D-threo-aldose 1-dehydrogenase | NAD+ + L-Fucose => NADH + H+ + L-Fucono-1,5-lactone | cytosol | 1.1.1.122 | COBRAProtein1042 | -
D-malate dehydrogenase (decarboxylating) | NAD+ + (R)-Malate => Pyruvate + NADH + H+ + CO2 | cytosol | 1.1.1.83 | COBRAProtein210 | -
oxoglutarate dehydrogenase (succinyl-transferring) | NAD+ + CoA + 2-Oxoadipate => NADH + H+ + CO2 + Glutaryl-CoA | cytosol | 1.2.4.2 | COBRAProtein272 | -
geranylgeranyl-diphosphate:geranylgeranyl-diphosphate | 2 Geranylgeranyldiphosphate => Diphosphate + Prephytoenediphosphate | cytosol | 2.5.1.32 | COBRAProtein1056 | -
prephytoene diphosphate:geranylgeranyl-diphosphate | Prephytoenediphosphate => Diphosphate + 15-cis-Phytoene | cytosol | 2.5.1.32 | COBRAProtein1056 | -
trans-2,3-dihydro-3-hydroxyanthranilate isomerase | (5S,6S)-6-Amino-5-hydroxycyclohexa-1,3-diene-1-carboxylate => (1R,6S)-6-Amino-5-oxocyclohex-2-ene-1-carboxylate | cytosol | 5.3.3.17 | COBRAProtein1078 | -
beta-galactosidase | H2O [cytosol] + Methyl beta-D-galactoside [cytosol] <=> methanol_e [extracellular] + BGAL [cytosol] | several | 3.2.1.23 | COBRAProtein410 or COBRAProtein411 | -
galactose mutarotase | BGAL => D-Galactose | cytosol | 5.1.3.3 | COBRAProtein1077 | -
xylose isomerase | D-xylulose <=> D-Xylose | cytosol | 5.3.1.5 | COBRAProtein318 | -
aldehyde reductase (Xylitol) | H+ + NADPH + D-Xylose <=> NADP+ + Xylitol | cytosol | 1.1.1.21 | - | -
Sorbitol dehydrogenase | NAD+ + Xylitol <=> NADH + H+ + D-xylulose | cytosol | 1.1.1.14 | COBRAProtein325 | -
xylulokinase | ATP + D-xylulose => H+ + ADP + D-Xylulose5-phosphate | cytosol | 2.7.1.17 | COBRAProtein319 | -
acetoacetyl-CoA reductase | H+ + NADPH + Acetoacetyl-CoA => NADP+ + (R)-3-Hydroxybutanoyl-CoA | cytosol | 1.1.1.36 | COBRAProtein383 | -
polyhydroxyalkanoate synthase | 3 (R)-3-Hydroxybutanoyl-CoA <=> 3 CoA + Poly-beta-hydroxybutyrate | cytosol | 2.3.1.0 | COBRAProtein390 | -
3-hydroxybutyryl-CoA dehydrogenase | NAD+ + (S)-3-Hydroxybutanoyl-CoA <=> NADH + H+ + Acetoacetyl-CoA | cytosol | 1.1.1.35 | COBRAProtein111 | -
3-hydroxybutyryl-CoA dehydrogenase | H+ + NADPH + Acetoacetyl-CoA => NADP+ + (S)-3-Hydroxybutanoyl-CoA | cytosol | 1.1.1.157 | COBRAProtein389 or COBRAProtein388 or COBRAProtein387 | -
Boundary reactions, extracellular, leaves the system: Salicin_e.

Subsystem: Carbohydrate metabolism